One subsystem of SRR9220585.asm1 (Gibbons-Lab/2021_microbiome_course_data), a genome-scale metabolic model of an organism or community that the file does not name: 7 reactions and 8 genes.
The model file names no subsystems; reactions are grouped by the subsystem or pathway that their identifiers have in BiGG, VMH, KEGG or MetaCyc, so a group may be only a fragment of its pathway.

1. Benzoate 1,2-dioxygenase, EC 1.14.12.10
   Benzoate + H+ + Nicotinamide adenine dinucleotide - reduced + O2 → Cis-1,2-Dihydroxycyclohexa-3,5-diene-1-carboxylate + Nicotinamide adenine dinucleotide  (cytosol)
   Genes: k141_33_90 and k141_439_7
   Rhea 12633, 12634; KEGG R05621; MetaNetX MNXR96359

2. 1,2-dihydrodihydroxybenzoate dehydrogenase, EC 1.3.1.25
   Cis-1,2-Dihydroxycyclohexa-3,5-diene-1-carboxylate + Nicotinamide adenine dinucleotide → Catechol + CO2 + Nicotinamide adenine dinucleotide - reduced  (cytosol)
   Genes: k141_251_105 or k141_305_57
   Rhea 11560, 11561; KEGG R00813; MetaNetX MNXR96366

3. Dehydroshikimate dehydratase, EC 4.2.1.118
   3-Dehydroshikimate → 3,4-Dihydroxybenzoate + H2O  (cytosol)
   Genes: k141_161_4
   Rhea 24848, 24849; KEGG R01627; MetaNetX MNXR97453

4. Protocatechuate 3 4 dioxygenase, EC 1.13.11.3
   3,4-Dihydroxybenzoate + O2 → Cis,cis-Butadiene-1,2,4-tricarboxylate + 2 H+  (cytosol)
   Rhea 10084, 10085; KEGG R01631; MetaNetX MNXR102399

5. 3 carboxy cis cis muconate cycloisomerase, EC 5.5.1.2
   Cis,cis-Butadiene-1,2,4-tricarboxylate + H+ → 4-Carboxymuconolactone  (cytosol)
   Genes: k141_100_8
   Rhea 23656, 23657; KEGG R03307; MetaNetX MNXR101765

6. 3-oxoadipate enol-lactone hydrolase, EC 3.1.1.24
   5-Oxo-4,5-dihydrofuran-2-acetate + H2O → 3-Oxoadipate + H+  (cytosol)
   Rhea 10184, 10185; KEGG R02991; MetaNetX MNXR102247

7. 3-oxoadipate CoA-transferase, EC 2.8.3.6
   3-Oxoadipate + Succinyl-CoA → 3-Oxoadipyl-CoA + Succinate  (cytosol)
   Genes: k141_1677_28 and k141_1677_29
   Rhea 12048, 12049; KEGG R02990; MetaNetX MNXR94940

Subsystem: Aromatic Compounds Degradation, B Ketoadipate pathway